# Phosphatidylcholine Biosynthesis PC(18:0/20:0) (SMP0014373, PW015244)

Organism: Homo sapiens
Category: Metabolite Pathway / Metabolic

## Description
Phosphatidylcholines (PC) are a class of phospholipids that incorporate a phosphocholine headgroup into a diacylglycerol backbone. They are the most abundant phospholipid in eukaryotic cell membranes and has both structural and signalling roles. In eukaryotes, there exist two phosphatidylcholine biosynthesis pathways: the Kennedy pathway and the methylation pathway. The Kennedy pathway begins with the direct phosphorylation of free choline into phosphocholine followed by conversion into CDP-choline and subsequently phosphatidylcholine. It is the major synthesis route in animals. The methylation pathway involves the 3 successive methylations of phosphatidylethanolamine to form phosphatidylcholine. The first reaction of the Kennedy pathway involves the cytosol-localized enzyme choline/ethanolamine kinase catalyzing the conversion of choline into phosphocholine. Second, choline-phosphate cytidylyltransferase, localized to the endoplasmic reticulum membrane, catalyzes the conversion of phosphocholine to CDP-choline. Last, choline/ethanolaminephosphotransferase catalyzes phosphatidylcholine biosynthesis from CDP-choline. It requires either magnesium or manganese ions as cofactors. A parallel Kennedy pathway forms phosphatidylethanolamine from ethanolamine - the only difference being a different enzyme, ethanolamine-phosphate cytidylyltransferase, catalyzing the second step. Phosphatidylethanolamine is also synthesized from phosphatidylserine in the mitochondrial membrane by phosphatidylserine decarboxylase. Phosphatidylethanolamine funnels into the methylation pathway in which phosphatidylethanolamine N-methyltransferase (PEMT) then catalyzes three sequential N-methylation steps to convert phosphatidylethanolamine to phosphatidylcholine. PEMT uses S-adenosyl-L-methionine as a methyl donor.

## Steps
1. Ethanolamine + Adenosine triphosphate => Adenosine diphosphate + Hydrogen Ion + O-Phosphoethanolamine; catalysed by Choline kinase alpha (CHKA); EC 2.7.1.82
2. Cytidine triphosphate + O-Phosphoethanolamine => CDP-Ethanolamine + Pyrophosphate; catalysed by Ethanolamine-phosphate cytidylyltransferase (PCYT2); EC 2.7.7.14
3. CDP-Ethanolamine + DG(18:0/20:0/0:0) => Cytidine monophosphate + PE(18:0/20:0); catalysed by Choline/ethanolaminephosphotransferase 1 (CEPT1)
4. PE(18:0/20:0) + S-Adenosylmethionine => S-Adenosylhomocysteine + PE-NMe(18:0/20:0); catalysed by Phosphatidylethanolamine N-methyltransferase (PEMT)
5. PE-NMe(18:0/20:0) + S-Adenosylmethionine => S-Adenosylhomocysteine + PE-NMe2(18:0/20:0); catalysed by Phosphatidylethanolamine N-methyltransferase (PEMT); EC 2.1.1.71
6. PE-NMe2(18:0/20:0) + S-Adenosylmethionine => S-Adenosylhomocysteine + PC(18:0/20:0); catalysed by Phosphatidylethanolamine N-methyltransferase (PEMT); EC 2.1.1.71
7. Choline + Adenosine triphosphate => Adenosine diphosphate + Phosphorylcholine; catalysed by Choline kinase alpha (CHKA)
8. Cytidine triphosphate + Phosphorylcholine => CDP-Choline + Pyrophosphate; catalysed by Choline-phosphate cytidylyltransferase A (PCYT1A); EC 2.7.7.15
9. CDP-Choline + DG(18:0/20:0/0:0) => Cytidine monophosphate + Hydrogen Ion + PC(18:0/20:0); catalysed by Choline/ethanolaminephosphotransferase 1 (CEPT1)
10. PS(18:0/20:0) => PE(18:0/20:0) + Carbon dioxide; catalysed by Phosphatidylserine decarboxylase proenzyme (PISD)

## Proteins
Phosphatidylethanolamine N-methyltransferase (PEMT, Q9UBM1); Phosphatidylserine decarboxylase proenzyme (PISD, Q9UG56); Ethanolamine-phosphate cytidylyltransferase (PCYT2, Q99447); Choline/ethanolaminephosphotransferase 1 (CEPT1, Q9Y6K0); Choline kinase alpha (CHKA, P35790); Choline-phosphate cytidylyltransferase A (PCYT1A, P49585)

## Metabolites
Adenosine diphosphate; Adenosine triphosphate; CDP-Choline; CDP-Ethanolamine; Carbon dioxide; Choline; Cytidine monophosphate; Cytidine triphosphate; DG(18:0/20:0/0:0); Ethanolamine; Hydrogen Ion; O-Phosphoethanolamine; PC(18:0/20:0); PE(18:0/20:0); PE-NMe(18:0/20:0); PE-NMe2(18:0/20:0); PS(18:0/20:0); Phosphorylcholine; Pyrophosphate; S-Adenosylhomocysteine; S-Adenosylmethionine

## References
PMID 19915674, PMID 22791820, PMID 10893425, PMID 24387990, PMID 24387991, PMID 7918629, PMID 9083101, PMID 14702039